Lysine metabolism in Salmonella enterica subsp enterica serovar Enteritidis str CDC 2010K 0956
Subsystem of AGORA2 Salmonella enterica subsp enterica serovar Enteritidis str CDC 2010K 0956, a genome-scale metabolic model of Salmonella enterica subsp enterica serovar Enteritidis str CDC 2010K 0956, version 2.01. It holds 15 reactions and 12 genes.

- L-Aspartate 4-semialdehyde + Pyruvate ⇌ 4-hydroxy-tetrahydrodipicolinate + H2O + H+ in the cytosol. 4-hydroxy-tetrahydrodipicolinate synthase, encoded by 886723.3.72.peg.
- 4-hydroxy-tetrahydrodipicolinate + H+ + NADH ⇌ H2O + NAD+ + 2,3,4,5-Tetrahydrodipicolinate in the cytosol. 4-hydroxy-tetrahydrodipicolinate reductase, encoded by 886723.3.4747.peg.
- H2O + Succinyl-CoA + 2,3,4,5-Tetrahydrodipicolinate → CoA + N-Succinyl-2-L-amino-6-oxoheptanedioate in the cytosol. tetrahydrodipicolinate succinylase (EC 2.3.1.117), encoded by 886723.3.4581.peg. MetaNetX MNXR5036.
- 2-Oxoglutarate + N-Succinyl-LL-2,6-diaminoheptanedioate ⇌ L-glutamate + N-Succinyl-2-L-amino-6-oxoheptanedioate in the cytosol. succinyldiaminopimelate transaminase (EC 2.6.1.17), encoded by 886723.3.1274_8.peg. MetaNetX MNXR32377.
- 5-Aminopentanoate + 2-Oxoglutarate ⇌ L-glutamate + 5-Oxopentanoate in the cytosol. 5-aminopentanoate:2-oxoglutarate aminotransferase (EC 2.6.1.48), no gene assigned. MetaNetX MNXR30727.
- H2O + NAD+ + 5-Oxopentanoate ⇌ Glutarate + 2 H+ + NADH in the cytosol. glutarate-semialdehyde:NAD+ oxidoreductase (EC 1.2.1.20), no gene assigned. MetaNetX MNXR4009.
- ATP + CoA + Glutarate → ADP + glutaryl-CoA(5-) + phosphate in the cytosol. glutaryl-CoA synthetase (EC 6.2.1.6), no gene assigned.
- H2O + N6-Acetyl-LL-2,6-diaminoheptanedioate ⇌ LL-2,6-Diaminoheptanedioate + Acetate in the cytosol. N-acetyl-L,L-diaminopimelate deacetylase (EC 3.5.1.47), encoded by 886723.3.150_17.peg. MetaNetX MNXR6536.
- LL-2,6-Diaminoheptanedioate ⇌ meso-2,6-Diaminoheptanedioate in the cytosol. diaminopimelate epimerase (EC 5.1.1.7), encoded by SEEE0956_RS24980. MetaNetX MNXR1432.
- meso-2,6-Diaminoheptanedioate + H+ → CO2 + L-lysine in the cytosol. diaminopimelate decarboxylase (EC 4.1.1.20), encoded by 886723.3.351_21.peg or 886723.3.4459_21.peg. MetaNetX MNXR1430.
- L-lysine ⇌ (3S)-3,6-Diaminohexanoate in the cytosol. Lysine 2,3-aminomutase (EC 5.4.3.2), encoded by SEEE0956_RS41535. MetaNetX MNXR3345.
- H+ + L-lysine → 1,5-Diaminopentane + CO2 in the cytosol. lysine decarboxylase (EC 4.1.1.18), encoded by SEEE0956_RS38550 or SEEE0956_RS45520. MetaNetX MNXR3346.
- 1,5-Diaminopentane + 2-Oxoglutarate → L-glutamate + H2O + H+ + Piperideine in the cytosol. Cadaverine aminotranferase, no gene assigned.
- 2 H2O + NAD+ + Piperideine → 5-Aminopentanoate + H+ + NADH in the cytosol. Piperideine dehydrogenase (EC 1.5.1), no gene assigned.
- H2O + N-Succinyl-LL-2,6-diaminoheptanedioate → LL-2,6-Diaminoheptanedioate + Succinate in the cytosol. succinyl-diaminopimelate desuccinylase (EC 3.5.1.18), encoded by 886723.3.66.peg. MetaNetX MNXR4792.